One subsystem of Clostridium saccharobutylicum (jmcamza/biotech-strains-gems), a genome-scale metabolic model of Clostridium saccharobutylicum: 13 reactions and 12 genes.
The model file names no subsystems; reactions are grouped by the subsystem or pathway that their identifiers have in BiGG, VMH, KEGG or MetaCyc, so a group may be only a fragment of its pathway.

1. Homoserine O trans acetylase, EC 2.3.1.31
   Acetyl-CoA + L-Homoserine <-> CoA + O Acetyl L homoserine  (cytosol)
   Genes: WP_022744326.1 or WP_022747295.1

2. O acetylhomoserine  thiol  lyase, EC 2.5.1.49
   Hydrogen sulfide + O Acetyl L homoserine -> Acetate + H+ + L-Homocysteine  (cytosol)
   Genes: WP_022743664.1 or WP_022744326.1

3. Cystathionine beta synthase, EC 4.2.1.22
   L-Homocysteine + L-Serine -> L-Cystathionine + H2O  (cytosol)

4. Cystathionine g lyase, EC 4.4.1.1
   L-Cystathionine + H2O -> 2-Oxobutanoate + L-Cysteine + Ammonium  (cytosol)
   Genes: WP_022743624.1

5. Cystathionine b-lyase, EC 4.4.1.8
   L-Cystathionine + H2O -> L-Homocysteine + Ammonium + Pyruvate  (cytosol)
   Genes: WP_022743624.1 or WP_022743625.1

6. Homocysteine S-methyltransferase, EC 2.1.1.10
   S-Adenosyl-L-methionine + L-Homocysteine -> S-Adenosyl-L-homocysteine + H+ + L-Methionine  (cytosol)
   Genes: WP_022746593.1

7. S-adenosylhomocysteine nucleosidase, EC 3.2.2.9
   S-Adenosyl-L-homocysteine + H2O -> Adenine + S-Ribosyl-L-homocysteine  (cytosol)
   Genes: WP_022750659.1

8. S-ribosylhomocysteine cleavage enzyme, EC 4.4.1.21
   S-Ribosyl-L-homocysteine -> 4,5-dihydroxy-2,3-pentanedione + L-Homocysteine  (cytosol)
   Genes: WP_022747183.1

9. 4,5-dihydroxy-2,3-pentanedione cyclization (spontaneous)
   4,5-dihydroxy-2,3-pentanedione -> H2O + 4-hydroxy-5-methyl-3(2H)-furanone  (cytosol)
   Genes: none (spontaneous)

10. Methionine synthase, EC 2.1.1.13
   5-Methyltetrahydrofolate + L-Homocysteine -> H+ + L-Methionine + 5,6,7,8-Tetrahydrofolate  (cytosol)
   Genes: WP_022747181.1 or WP_022747182.1 or WP_022747378.1

11. Methionine adenosyltransferase, EC 2.5.1.6
   ATP + H2O + L-Methionine -> S-Adenosyl-L-methionine + Phosphate + Diphosphate  (cytosol)
   Genes: WP_022743835.1

12. Homoserine O-succinyltransferase, EC 2.3.1.46
   L-Homoserine + Succinyl-CoA -> CoA + O-Succinyl-L-homoserine  (cytosol)
   Genes: WP_022747295.1

13. O-succinylhomoserine lyase (H2S), EC 2.5.1.48
   Hydrogen sulfide + O-Succinyl-L-homoserine -> H+ + L-Homocysteine + Succinate  (cytosol)
   Genes: WP_022744326.1

Subsystem: Methionine Metabolism